Pathway: Sulfur cycle - Etheostoma spectabile (orangethroat darter)
KEGG pathway esp01320
Organism: Etheostoma spectabile (orangethroat darter) (Eukaryotes > Animals > Fishes > other Teleostei)
Projected from a reference pathway through KEGG orthologs, so not all of it need apply to this organism.
Class: Pathway map

Sulfur is one of the six most common chemical elements CHNOPS that constitute living organisms. This map shows a biogeochemical cycle of sulfur compounds and how different microorganisms are responsible for chemical transformations under different environments including atmospheric, hydrospheric and lithospheric environments. Details of chemical reactions and responsible enzymes are shown in map00920 for Sulfur metabolism. Here chemical transformations are represented by KEGG modules, including sulfur reduction from elemental sulfur to hydrogen sulfide by sulfur-reducing bacteria and archaea, sulfide oxidation from hydrogen sulfide to elemental sulfur by sulfur-oxidizing phototrophs, sulfur oxidataion from thiosulfate to sulfate by sulfur-oxidizing chemotrophs, dissimilatory sulfate reduction by sulfate-reducing bacteria and archaea, and assimilatory sulfate reduction by both prokaryotes and eukaryotes excluding animals.

Reactions
  Sulfate => Adenylyl sulfate. ATP + Sulfate <=> Diphosphate + Adenylyl sulfate (R00529, EC 2.7.7.4). Catalysed by 3'-phosphoadenosine 5'-phosphosulfate synthase: papss1 (116670554), 116705420.
  Adenylyl sulfate => 3'-Phosphoadenylyl sulfate. ATP + Adenylyl sulfate <=> ADP + 3'-Phosphoadenylyl sulfate (R00509, EC 2.7.1.25). Catalysed by 3'-phosphoadenosine 5'-phosphosulfate synthase: papss1, 116705420.
